HOT1A3_NCBI_EC_numbers_gapfill_model_SEED_model (wosnat/HOT1A3-model): Fatty Acid Degradation
Organism: an organism or community that the file does not name
3 reactions and 2 genes.
The model file names no subsystems; reactions are grouped by the subsystem or pathway that their identifiers have in BiGG, VMH, KEGG or MetaCyc, so a group may be only a fragment of its pathway.

- (S)-3-Hydroxybutyryl-CoA → H2O + Crotonyl-CoA in the cytosol_0. (S)-3-Hydroxybutanoyl-CoA hydro-lyase (EC 4.2.1.-, 4.2.1.17, 4.2.1.55), encoded by ACZ81_RS06160 or ACZ81_RS00075.
- NAD + (S)-3-Hydroxybutyryl-CoA ⇌ NADH + H+ + Acetoacetyl-CoA in the cytosol_0. (S)-3-Hydroxybutanoyl-CoA:NAD+ oxidoreductase (EC 1.1.1.211, 1.1.1.35), encoded by ACZ81_RS06160.
- (S)-3-Hydroxybutyryl-CoA ⇌ (R)-3-Hydroxybutanoyl-CoA in the cytosol_0. (S)-3-Hydroxybutanoyl-CoA 3-epimerase (EC 5.1.2.3), encoded by ACZ81_RS06160.

Genes: ACZ81_RS06160, ACZ81_RS00075